1218173.9 (emmamglass/ProbioticsAndWomensHealth): Glycolysis / Gluconeogenesis
Organism: Alkalihalobacillus alcalophilus ATCC 27647 = CGMCC 1.3604
28 reactions and 56 genes.
The model file names no subsystems; reactions are grouped by the subsystem or pathway that their identifiers have in BiGG, VMH, KEGG or MetaCyc, so a group may be only a fragment of its pathway.
Gene identifiers with a prefix, such as bkw:BkAM31D_07320, appear to be sequence matches in KEGG and can belong to other species.

reaction | equation | compartment | EC | gene rule | PMID
rxn38034_c: ALCOHOL-DEHYDROG-RXN | Ethanol + NAD <=> NADH + H+ + Acetaldehyde | cytosol | 1.1.1.1, 1.1.1.71 | bkw:BkAM31D_07320 or caby:Cabys_569 or bacq:DOE78_10565 or bkw:BkAM31D_07355 or ret:RHE_CH00460 or bcl:ABC0042 or bcl:ABC0046 | -
rxn31363_c: Aldehyde Dehydrogenase, Putative / Antiquitin, Putative | H2O + NADP + Acetaldehyde <=> NADPH + Acetate + 2 H+ | cytosol | 1.2.1.3, 1.2.1.4, 1.2.1.5 | ble:BleG1_1074 | -
rxn30338_c: Acetyl-Coa Synthetase | ATP + CoA + Acetate => PPi + AMP + Acetyl-CoA + H+ | cytosol | 6.2.1.1 | bpf:BpOF4_03790 | -
rxn38077_c: DIHYDLIPACETRANS-RXN | Dihydrolipoamide + Acetyl-CoA <=> S-Acetyldihydrolipoamide + CoA | cytosol | 2.3.1.12 | bkw:BkAM31D_15655 or dca:Desca_0775 | -
rxn34254_c: 2-(alpha-Hydroxyethyl)thiamine diphosphate:lipoamide | Lipoamide + 2-Hydroxyethyl-ThPP <=> TPP + S-Acetyldihydrolipoamide | cytosol | 1.2.4.1 | geb:GM18_3920 or bthv:CQJ30_02935 or bpf:BpOF4_01080 or bkw:BkAM31D_15660 | -
rxn31361_c: pyruvate dehydrogenase E1 component alpha subunit | Pyruvate + TPP + H+ => CO2 + 2-Hydroxyethyl-ThPP | cytosol | 1.2.4.1, 2.2.1.6, 4.1.1.1 | bpf:BpOF4_03025 or geb:GM18_3920 or bkw:BkAM31D_18285 or bthv:CQJ30_02935 or bpf:BpOF4_01080 or bkw:BkAM31D_15660 | -
rxn31362_c: Aldehyde Dehydrogenase, Putative (Aldh) | H2O + NAD + Acetaldehyde <=> NADH + Acetate + 2 H+ | cytosol | 1.2.1.3, 1.2.1.5 | bmur:ABE28_013555 or bpf:BpOF4_10520 | -
rxn15363_c: Protein-N(pai)-phosphohistidine:sugar N(pai)-phosphotransferase | Protein N-pros-phosphohistidine + ALPHA-D-GLUCOSE <=> Protein histidine + 6-O-phosphonato-alpha-D-glucopyranose | cytosol | 2.7.1.69 | bco:Bcell_3590 or bha:BH1515 | -
rxn06678_c: Protein-N(pai)-phosphohistidine:sugar N(pai)-phosphotransferase | Salicin + Protein N-pros-phosphohistidine <=> Salicin-6P + Protein histidine | cytosol | 2.7.1.69 | bha:BH1515 | -
rxn06860_c: Protein-N(pai)-phosphohistidine:sugar N(pai)-phosphotransferase | Ursin + Protein N-pros-phosphohistidine <=> Arbutin-6P + Protein histidine | cytosol | 2.7.1.69 | bha:BH1515 | -
rxn38399_c: RXN-6182 | 6-O-phosphonato-alpha-D-glucopyranose <=> 6-O-phosphonato-beta-D-fructofuranose | cytosol | 5.3.1.9 | bbe:BBR47_08920 or gjf:M493_16775 or bpf:BpOF4_04585 | -
rxn30665_c: D-fructose 1,6-diphosphatase | 1,6-di-O-phosphonato-beta-D-fructofuranose + H2O <=> 6-O-phosphonato-beta-D-fructofuranose + Phosphate | cytosol | 3.1.3.11 | bha:BH3783 or bha:BH3431 or bkw:BkAM31D_22920 | -
rxn38004_c: 6-phosphofructokinase | ATP + 6-O-phosphonato-beta-D-fructofuranose <=> ADP + H+ + 1,6-di-O-phosphonato-beta-D-fructofuranose | cytosol | 2.7.1.11 | bpf:BpOF4_03385 | -
rxn38097_c: 1,6-Diphosphofructose aldolase | 1,6-di-O-phosphonato-beta-D-fructofuranose <=> Glycerone-phosphate + Glyceraldehyde3-phosphate | cytosol | 4.1.2.13 | bkw:BkAM31D_24615 | -
rxn33035_c: Triosephosphate Isomerase | Glyceraldehyde3-phosphate <=> Glycerone-phosphate | cytosol | 5.3.1.1 | bkw:BkAM31D_20500 | -
rxn38113_c: 3-phosphoglyceraldehyde dehydrogenase | NAD + Phosphate + Glyceraldehyde3-phosphate <=> NADH + H+ + 1,3-Bisphospho-D-glycerate | cytosol | 1.2.1.12, 1.2.1.59 | xyk:GT347_12830 or bkw:BkAM31D_20510 or pchi:PC41400_08900 | -
rxn38257_c: 3-PGK | ATP + 3-Phosphoglycerate <=> 1,3-Bisphospho-D-glycerate + ADP | cytosol | 2.7.2.3 | dsd:GD606_04755 or bkw:BkAM31D_20505 | -
rxn00779_c: D-glyceraldehyde 3-phosphate:NADP+ oxidoreductase | H2O + NADP + Glyceraldehyde3-phosphate <=> NADPH + 2 H+ + 3-Phosphoglycerate | cytosol | 1.2.1.9 | gtn:GTNG_2267 | -
rxn35234_c: 2-Phospho-D-glycerate 2,3-phosphomutase | 3-Phosphoglycerate <=> 2-Phospho-D-glycerate | cytosol | 5.4.2.1, 5.4.2.11, 5.4.2.12 | bha:BH3557 or sob:CSE16_13205 | -
rxn37953_c: 14-3-2-protein | 2-Phospho-D-glycerate <=> H2O + Phosphoenolpyruvate | cytosol | 4.2.1.11 | bkw:BkAM31D_20490 | -
rxn35242_c: ATP:pyruvate 2-O-phosphotransferase | ADP + Phosphoenolpyruvate + H+ <=> ATP + Pyruvate | cytosol | 2.7.1.40 | bkw:BkAM31D_18675 | -
rxn34240_c: (S)-Lactate:NAD+ oxidoreductase | L-Lactate + NAD <=> NADH + Pyruvate + H+ | cytosol | 1.1.1.27 | bacw:QR42_01695 | -
rxn38359_c: ATP:alpha-D-glucose 6-phosphotransferase | ATP + ALPHA-D-GLUCOSE <=> ADP + H+ + 6-O-phosphonato-alpha-D-glucopyranose | cytosol | 2.7.1.1, 2.7.1.2 | myl:C3E77_01360 or lsp:Bsph_1259 or bph:Bphy_0625 or ptx:ABW99_20025 or aqt:FN924_15425 or bco:Bcell_0286 or vne:CFK40_03750 or psyo:PB01_10045 or hor:Hore_16050 or bkw:BkAM31D_05750 | -
rxn33404_c: Glucokinase | ATP + beta-D-Glucose <=> ADP + H+ + beta-D-Glucose 6-phosphate | cytosol | 2.7.1.1, 2.7.1.2 | myl:C3E77_01360 or lsp:Bsph_1259 or bph:Bphy_0625 or ptx:ABW99_20025 or aqt:FN924_15425 or bco:Bcell_0286 or vne:CFK40_03750 or psyo:PB01_10045 or hor:Hore_16050 or bkw:BkAM31D_05750 | -
rxn34220_c: Glucose-6-Phosphate Isomerase | D-glucose-6-phosphate <=> beta-D-Glucose 6-phosphate | cytosol | 5.1.3.15, 5.3.1.9 | bbe:BBR47_08920 or gjf:M493_16775 or bpf:BpOF4_04585 | -
rxn33486_c: Glucose-6-Phosphate Isomerase | beta-D-Glucose 6-phosphate <=> D-fructose-6-phosphate | cytosol | 5.3.1.9 | bbe:BBR47_08920 or gjf:M493_16775 or bpf:BpOF4_04585 | -
rxn33867_c: Phosphoglucomutase | Glucose-1-phosphate <=> D-glucose-6-phosphate | cytosol | 5.4.2.2, 5.4.2.5 | bpf:BpOF4_11205 or salx:SALLE_v1c03860 | -
rxn31329_c: Enzyme N6-(Dihydrolipoyl)Lysine:Nad+ Oxidoreductase; Dihydrolipoyl Dehydrogenase | NAD + Dihydrolipoamide-E <=> NADH + H+ + Enzyme N6-(lipoyl)lysine | cytosol | 1.8.1.4 | bpf:BpOF4_01065 or grc:GI584_10235 or bpf:BpOF4_01425 | -